SRR9220675.asm1 (Gibbons-Lab/2021_microbiome_course_data): Selenoamino acid metabolism
Organism: an organism or community that the file does not name
4 reactions and 3 genes.
The model file names no subsystems; reactions are grouped by the subsystem or pathway that their identifiers have in BiGG, VMH, KEGG or MetaCyc, so a group may be only a fragment of its pathway.

1. Selenate adenylyltransferase (SELADT), EC 2.7.7.4
   ATP + H+ + Selenate -> Adenylylselenate + Diphosphate  (cytosol)
   MetaNetX MNXR104310

2. Adenylyl-selenate kinase (ADSELK), EC 2.7.1.25
   Adenylylselenate + ATP -> 3'-Phosphoadenylylselenate + ADP + H+  (cytosol)
   MetaNetX MNXR95491

3. O3-Acetyl-L-serine acetate-lyase (adding hydrogen sulfide), cytosol (ACSERL), EC 2.5.1.47
   O-Acetyl-L-serine + Selenide -> Acetate + Selenocysteine  (cytosol)
   Genes: k141_2_32
   KEGG R03601; MetaNetX MNXR95414

4. Selenocysteine lyase (nadph) (SELCYSLY3)
   NADPH + Selenocysteine -> L-Alanine + NADP+ + Selenide  (cytosol)
   Genes: k141_11_2 or k141_29_16
   MetaNetX MNXR104313